Fatty acid elongation in an organism or community that the file does not name
Subsystem of acAcidi (celawson87/reverseEcology), a genome-scale metabolic model of an organism or community that the file does not name. It holds 12 reactions and 19 genes.
The model file names no subsystems; reactions are grouped by the subsystem or pathway that their identifiers have in BiGG, VMH, KEGG or MetaCyc, so a group may be only a fragment of its pathway.

reaction | equation | compartment | EC | gene rule | PMID
(S)-3-Hydroxytetradecanoyl-CoA hydro-lyase | (S)-3-Hydroxytetradecanoyl-CoA ⇌ H2O + (2E)-Tetradecenoyl-CoA | cytosol | 4.2.1.17, 4.2.1.74 | acAcidi_CDS_2920 or acAcidi_CDS_4550 or acAcidi_CDS_4373 or acAcidi_CDS_2834 or acAcidi_CDS_4300 or acAcidi_CDS_5200 or acAcidi_CDS_4029 or acAcidi_CDS_5189 or acAcidi_CDS_5531 or acAcidi_CDS_5138 or acAcidi_CDS_5361 or acAcidi_CDS_4081 or acAcidi_CDS_5239 or acAcidi_CDS_4976 or acAcidi_CDS_3883 | -
Lauroyl-CoA:acetyl-CoA C-acyltransferase | Acetyl-CoA + Lauroyl-CoA ⇌ CoA + 3-Oxotetradecanoyl-CoA | cytosol | 2.3.1.16 | acAcidi_CDS_5174 or acAcidi_CDS_3434 or acAcidi_CDS_5033 or acAcidi_CDS_4994 | -
(S)-Hydroxydecanoyl-CoA hydro-lyase | (S)-Hydroxydecanoyl-CoA ⇌ H2O + (2E)-Decenoyl-CoA | cytosol | 4.2.1.17, 4.2.1.74 | acAcidi_CDS_2920 or acAcidi_CDS_4550 or acAcidi_CDS_4373 or acAcidi_CDS_2834 or acAcidi_CDS_4300 or acAcidi_CDS_5200 or acAcidi_CDS_4029 or acAcidi_CDS_5189 or acAcidi_CDS_5531 or acAcidi_CDS_5138 or acAcidi_CDS_5361 or acAcidi_CDS_4081 or acAcidi_CDS_5239 or acAcidi_CDS_4976 or acAcidi_CDS_3883 | -
(S)-3-Hydroxydodecanoyl-CoA hydro-lyase | (S)-3-Hydroxydodecanoyl-CoA ⇌ H2O + (2E)-Dodecenoyl-CoA | cytosol | 4.2.1.17, 4.2.1.74 | acAcidi_CDS_2920 or acAcidi_CDS_4550 or acAcidi_CDS_4373 or acAcidi_CDS_2834 or acAcidi_CDS_4300 or acAcidi_CDS_5200 or acAcidi_CDS_4029 or acAcidi_CDS_5189 or acAcidi_CDS_5531 or acAcidi_CDS_5138 or acAcidi_CDS_5361 or acAcidi_CDS_4081 or acAcidi_CDS_5239 or acAcidi_CDS_4976 or acAcidi_CDS_3883 | -
Hexanoyl-CoA:acetyl-CoA C-acyltransferase | Acetyl-CoA + Hexanoyl-CoA ⇌ CoA + 3-Oxooctanoyl-CoA | cytosol | 2.3.1.16 | acAcidi_CDS_5174 or acAcidi_CDS_3434 or acAcidi_CDS_5033 or acAcidi_CDS_4994 | -
(S)-Hydroxyhexanoyl-CoA hydro-lyase | (S)-Hydroxyhexanoyl-CoA ⇌ H2O + (2E)-Hexenoyl-CoA | cytosol | 4.2.1.-, 4.2.1.17, 4.2.1.74 | acAcidi_CDS_2920 or acAcidi_CDS_4550 or acAcidi_CDS_4373 or acAcidi_CDS_2834 or acAcidi_CDS_4300 or acAcidi_CDS_5200 or acAcidi_CDS_4029 or acAcidi_CDS_5189 or acAcidi_CDS_5531 or acAcidi_CDS_5138 or acAcidi_CDS_5361 or acAcidi_CDS_4081 or acAcidi_CDS_5239 or acAcidi_CDS_4976 or acAcidi_CDS_3883 | -
myristoyl-CoA:acetylCoA C-myristoyltransferase | Acetyl-CoA + Myristoyl-CoA ⇌ CoA + 3-Oxopalmitoyl-CoA | cytosol | 2.3.1.155, 2.3.1.16 | acAcidi_CDS_5174 or acAcidi_CDS_3434 or acAcidi_CDS_5033 or acAcidi_CDS_4994 | -
Acetyl-CoA:acetyl-CoA C-acetyltransferase | Acetyl-CoA + Butyryl-CoA ⇌ CoA + 3-Oxohexanoyl-CoA | cytosol | 2.3.1.16, 2.3.1.9 | (acAcidi_CDS_5174 or acAcidi_CDS_3434 or acAcidi_CDS_5033 or acAcidi_CDS_4994) or (acAcidi_CDS_5174 or acAcidi_CDS_3434 or acAcidi_CDS_5033 or acAcidi_CDS_4994) | -
(S)-3-Hydroxyhexadecanoyl-CoA hydro-lyase | (S)-3-Hydroxyhexadecanoyl-CoA ⇌ H2O + (2E)-Hexadecenoyl-CoA | cytosol | 4.2.1.17, 4.2.1.74 | acAcidi_CDS_2920 or acAcidi_CDS_4550 or acAcidi_CDS_4373 or acAcidi_CDS_2834 or acAcidi_CDS_4300 or acAcidi_CDS_5200 or acAcidi_CDS_4029 or acAcidi_CDS_5189 or acAcidi_CDS_5531 or acAcidi_CDS_5138 or acAcidi_CDS_5361 or acAcidi_CDS_4081 or acAcidi_CDS_5239 or acAcidi_CDS_4976 or acAcidi_CDS_3883 | -
Decanoyl-CoA:acetyl-CoA C-acyltransferase | Acetyl-CoA + Decanoyl-CoA ⇌ CoA + 3-Oxododecanoyl-CoA | cytosol | 2.3.1.16 | acAcidi_CDS_5174 or acAcidi_CDS_3434 or acAcidi_CDS_5033 or acAcidi_CDS_4994 | -
(S)-Hydroxyoctanoyl-CoA hydro-lyase | (S)-Hydroxyoctanoyl-CoA ⇌ H2O + (2E)-Octenoyl-CoA | cytosol | 4.2.1.17, 4.2.1.74 | acAcidi_CDS_2920 or acAcidi_CDS_4550 or acAcidi_CDS_4373 or acAcidi_CDS_2834 or acAcidi_CDS_4300 or acAcidi_CDS_5200 or acAcidi_CDS_4029 or acAcidi_CDS_5189 or acAcidi_CDS_5531 or acAcidi_CDS_5138 or acAcidi_CDS_5361 or acAcidi_CDS_4081 or acAcidi_CDS_5239 or acAcidi_CDS_4976 or acAcidi_CDS_3883 | -
Octanoyl-CoA:acetyl-CoA C-acyltransferase | Acetyl-CoA + Octanoyl-CoA ⇌ CoA + 3-Oxodecanoyl-CoA | cytosol | 2.3.1.16 | acAcidi_CDS_5174 or acAcidi_CDS_3434 or acAcidi_CDS_5033 or acAcidi_CDS_4994 | -